Path2Models BMID000000140587: Biosynthesis of ansamycins
Organism: Staphylococcus haemolyticus (strain JCSC1435)
1 reaction and 1 gene.
The model assigns no subsystems; reactions are grouped by the KEGG pathway of their KEGG reaction, so a group may be only a fragment of its pathway. Arrows are two-way because the pipeline did not curate directions.

1. sedoheptulose-7-phosphate:D-glyceraldehyde-3-phosphate glycolaldehydetransferase, EC 2.2.1.-, 2.2.1.1
   sedoheptulose 7-phosphate(2-) + 1-deoxy-1-imino-D-erythrose 4-phosphate <=> 3-amino-3-deoxy-D-fructose 6-phosphate + D-ribose 5-phosphate  (intracellular)
   Genes: SH1565
   KEGG R06590